One subsystem of Eubacterium_hallii_DSM_3353_fna_assembly_RAST_fbamodel_SEED_model (hzauzqy/Exogenous-Nutrients), a genome-scale metabolic model of Anaerobutyricum hallii DSM 3353: 12 reactions and 5 genes.
The model file names no subsystems; reactions are grouped by the subsystem or pathway that their identifiers have in BiGG, VMH, KEGG or MetaCyc, so a group may be only a fragment of its pathway.

- 2-Oxoglutarate + L-Tyrosine <=> L-Glutamate + p-hydroxyphenylpyruvate in the cytosol_0. L-Tyrosine:2-oxoglutarate aminotransferase (EC 2.6.1.1, 2.6.1.5, 2.6.1.57), encoded by COBRAProtein405 or COBRAProtein407 or COBRAProtein407 or COBRAProtein405 or COBRAProtein221 or COBRAProtein405 or COBRAProtein406 or COBRAProtein407 or COBRAProtein408.
- Chorismate => Pyruvate + 4-Hydroxybenzoate in the cytosol_0. chorismate pyruvate-lyase (4-hydroxybenzoate-forming) (EC 4.1.3.40), encoded by unknown gene.
- 4-Hydroxybenzoate + Farnesylfarnesylgeraniol => PPi + H+ + 3-Octaprenyl-4-hydroxybenzoate in the cytosol_0. all trans octaprenyl diphosphate 4 hydroxybenzoate 3 octaprenyltransferase (EC 2.5.1.-, 2.5.1.39), encoded by unknown gene.
- H+ + 3-Octaprenyl-4-hydroxybenzoate => CO2 + 2-Octaprenylphenol in the cytosol_0. 3 octaprenyl 4 hydroxybenzoate carboxy lyase (EC 4.1.1.-), encoded by unknown gene.
- Chorismate => Isochorismate in the cytosol_0. Chorismate hydroxymutase (EC 5.4.4.2, 5.4.99.6), encoded by unknown gene.
- SHCHC => H2O + Succinylbenzoate in the cytosol_0. 1R 6R 6 hydroxy 2 succinylcyclohexa 2 4 diene 1 carboxylate hydrolyase 2 succinylbenzoate forming (EC 4.2.1.113), encoded by unknown gene.
- CoA + ATP + Succinylbenzoate => PPi + H+ + AMP + Succinylbenzoyl-CoA in the cytosol_0. O-Succinylbenzoate:CoA ligase (AMP-forming) (EC 6.2.1.26), encoded by unknown gene.
- S-Adenosyl-L-methionine + 2-Octaprenyl-6-hydroxyphenol => H+ + S-Adenosyl-homocysteine + 2-Octaprenyl-6-methoxyphenol in the cytosol_0. S adenosyl L methionine 3 all trans octaprenylbenzene 1 2 diol 2 O methyltransferase (EC 2.1.1.222), encoded by unknown gene.
- NADPH + O2 + 2-Octaprenyl-6-methoxyphenol => H+ + NADP + H2O + 2-Octaprenyl-6-methoxy-1,4-benzoquinone in the cytosol_0. rxn03396 (EC 1.14.13.-), encoded by unknown gene.
- S-Adenosyl-L-methionine + 2-Octaprenyl-6-methoxy-1,4-benzoquinone => H+ + S-Adenosyl-homocysteine + 2-Octaprenyl-3-methyl-6-methoxy-1,4-benzoquinone in the cytosol_0. rxn03397_c0 (EC 2.1.1.201), encoded by unknown gene.
- H+ + NADPH + O2 + 2-Octaprenyl-3-methyl-6-methoxy-1,4-benzoquinone => NADP + H2O + 2-Octaprenyl-3-methyl-5-hydroxy-6-methoxy-1,4-benzoquinone in the cytosol_0. 2 Octaprenyl 3 methyl 6 methoxy 1 4 benzoquinone NADPH2 oxygen oxidoreductase (EC 1.14.13.-), encoded by unknown gene.
- S-Adenosyl-L-methionine + 2-Octaprenyl-3-methyl-5-hydroxy-6-methoxy-1,4-benzoquinone => H+ + S-Adenosyl-homocysteine + Ubiquinone-8 in the cytosol_0. 3-demethylubiquinone-9 3-o-methyltransferase (EC 2.1.1.64), encoded by unknown gene.

Subsystem: Ubiquinone and other terpenoid-quinone biosynthesis